One subsystem of allOutput (diCenzo-GC/S_meliloti_pSymA_swapping), a genome-scale metabolic model of an organism or community that the file does not name: 5 reactions and 14 genes.
The model file names no subsystems; reactions are grouped by the subsystem or pathway that their identifiers have in BiGG, VMH, KEGG or MetaCyc, so a group may be only a fragment of its pathway.

1. Acetyl-CoA:acetyl-CoA C-acetyltransferase, EC 2.3.1.9
   2 Acetyl-CoA <=> CoA + Acetoacetyl-CoA  (cytosol)
   Genes: (Annotated_BL225C.CDS.8577 or Annotated_BL225C.CDS.7301 or Annotated_BL225C.CDS.7643) or (Annotated_BL225C.CDS.13441 or Annotated_BL225C.CDS.7301 or Annotated_BL225C.CDS.7643 or Annotated_BL225C.CDS.11809 or Annotated_BL225C.CDS.10169)

2. (S)-3-Hydroxybutanoyl-CoA:NAD+ oxidoreductase, EC 1.1.1.211, 1.1.1.35
   NAD + (S)-3-Hydroxybutyryl-CoA <=> NADH + H+ + Acetoacetyl-CoA  (cytosol)
   Genes: (Annotated_BL225C.CDS.9206 or Annotated_BL225C.CDS.7300) and Annotated_BL225C.CDS.7300

3. (S)-3-Hydroxybutanoyl-CoA hydro-lyase, EC 4.2.1.-, 4.2.1.17, 4.2.1.55
   (S)-3-Hydroxybutyryl-CoA <=> H2O + Crotonyl-CoA  (cytosol)
   Genes: (Annotated_BL225C.CDS.13395 or Annotated_BL225C.CDS.8012 or Annotated_BL225C.CDS.9238 or Annotated_BL225C.CDS.7633) or (Annotated_BL225C.CDS.10955)

4. Butanoyl-CoA:oxygen 2-oxidoreductase, EC 1.3.3.6, 1.3.8.1, 1.3.99.-
   FADH2 + Crotonyl-CoA => FAD + Butyryl-CoA  (cytosol)
   Genes: Annotated_BL225C.CDS.12688

5. (S)-3-Hydroxybutanoyl-CoA 3-epimerase, EC 5.1.2.3
   (S)-3-Hydroxybutyryl-CoA <=> (R)-3-Hydroxybutanoyl-CoA  (cytosol)
   Genes: Annotated_BL225C.CDS.7300

Subsystem: Fatty Acid Degradation